Pathway: Base excision repair - Rhodococcus opacus B4
KEGG pathway rop03410
Organism: Rhodococcus opacus B4 (Prokaryotes > Bacteria > Actinomycetota > Rhodococcus)
Genes are placed on KEGG's reference pathway by orthology. The organism may not use every step.
Class: Genetic Information Processing > Replication and repair

Genes
nth (ROP_42330): putative endonuclease III [K10773; EC 3.2.2.-, 4.2.99.18]
ung (ROP_65630): uracil-DNA glycosylase [K03648; EC 3.2.2.27]
mutY (ROP_43650): putative adenine glycosylase [K03575; EC 3.2.2.31]
ROP_06740: putative 3-methyladenine DNA glycosylase [K03652; EC 3.2.2.21]
ROP_19600: putative DNA glycosylase [K10563; EC 3.2.2.23, 4.2.99.18]
mutM (ROP_65750): formamidopyrimidine-DNA glycosylase/AP lyase [K10563; EC 3.2.2.23, 4.2.99.18]
ROP_10910: putative DNA glycosylase [K05522; EC 3.2.2.-, 4.2.99.18]
ROP_63310: putative DNA glycosylase [K05522; EC 3.2.2.-, 4.2.99.18]
alkA (ROP_20450): 3-methyladenine-DNA glycosylase II [K01247; EC 3.2.2.21]
tag (ROP_60310): 3-methyladenine-DNA glycosylase I [K01246; EC 3.2.2.20]
mug (ROP_59560): G/U mismatch-specific DNA glycosylase [K03649; EC 3.2.2.28]
ROP_38680: putative uracil-DNA glycosylase [K21929; EC 3.2.2.27]
ROP_60020: putative uracil-DNA glycosylase [K21929; EC 3.2.2.27]
xthA (ROP_18940): putative exodeoxyribonuclease III [K01142; EC 3.1.11.2]
ROP_04150: putative exodeoxyribonuclease [K01142; EC 3.1.11.2]
exoA (ROP_62990): exodeoxyribonuclease [K01142; EC 3.1.11.2]
nfo (ROP_15710): putative endonuclease IV [K01151; EC 3.1.21.2]
polA (ROP_07190): DNA polymerase I [K02335; EC 2.7.7.7]
ligA (ROP_65220): NAD(+)-dependent DNA ligase [K01972; EC 6.5.1.2]
